De Novo Triacylglycerol Biosynthesis TG(14:0/15:0/16:0) (SMP0016223, PW017098)

Organism: Homo sapiens
Category: Metabolite Pathway / Metabolic

Description
A triglyceride (TG, triacylglycerol, TAG, or triacylglyceride) is an ester derived from glycerol and three fatty acids. Triglycerides are the main constituents of body fat in humans and other animals, as well as vegetable fat. They are also present in the blood to enable the bidirectional transference of adipose fat and blood glucose from the liver, and are a major component of human skin oils. (Wikipedia) De novo biosynthesis of triglycerides is also known as the phosphatidic acid pathway, and it is mainly associated with the liver and adipose tissue. All membrane-localized enzymes are coloured dark green in the image. First, dihydroxyacetone phosphate (or glycerone phosphate) from glycolysis is used by the cytosolic enzyme glycerol-3-phosphate dehydrogenase [NAD(+)] to synthesize sn-glycerol 3-phosphate. Second, the mitochondrial outer membrane enzyme glycerol-3-phosphate acyltransferase esterifies an acyl-group to the sn-1 position of sn-glycerol 3-phosphate to form 1-acyl-sn-glycerol 3-phosphate (lysophosphatidic acid or LPA). The next three steps are localized to the endoplasmic reticulum membrane. The enzyme 1-acyl-sn-glycerol-3-phosphate acyltransferase converts LPA into phosphatidic acid (1,2-diacyl-sn-glycerol 3-phosphate) by esterifying an acyl-group to the sn-2 position of the glycerol backbone. Next, magnesium-dependent phosphatidate phosphatase catalyzes the conversion of phosphatidic acid into diacylglycerol. Last, the enzyme diacylglycerol O-acyltransferase synthesizes triacylglycerol from diacylglycerol and a fatty acyl-CoA.

Reactions and transport
1. NADH + Dihydroxyacetone phosphate + Hydrogen Ion => NAD + Glycerol 3-phosphate; catalysed by Glycerol-3-phosphate dehydrogenase [NAD(+)], cytoplasmic (GPD1)
2. Tetradecanoyl-CoA + Glycerol 3-phosphate => Coenzyme A + LPA(14:0/0:0); catalysed by Glycerol-3-phosphate acyltransferase 1, mitochondrial (GPAM)
3. Pentadecanoyl-CoA + LPA(14:0/0:0) => Coenzyme A + PA(14:0/15:0); catalysed by 1-acyl-sn-glycerol-3-phosphate acyltransferase alpha (AGPAT1)
4. Water + PA(14:0/15:0) => DG(14:0/15:0/0:0) + Phosphate; catalysed by Phosphatidate phosphatase LPIN1 (LPIN1)
5. Palmityl-CoA + DG(14:0/15:0/0:0) => Coenzyme A + TG(14:0/15:0/16:0); catalysed by Diacylglycerol O-acyltransferase 1 (DGAT1)

Linked pathways
Glycolysis via Dihydroxyacetone phosphate

Proteins
Glycerol-3-phosphate acyltransferase 1, mitochondrial (GPAM, Q9HCL2); Glycerol-3-phosphate dehydrogenase [NAD(+)], cytoplasmic (GPD1, P21695); 1-acyl-sn-glycerol-3-phosphate acyltransferase alpha (AGPAT1, Q99943); Diacylglycerol O-acyltransferase 1 (DGAT1, O75907); Phosphatidate phosphatase LPIN1 (LPIN1, Q14693)

Metabolites
Coenzyme A; DG(14:0/15:0/0:0); Dihydroxyacetone phosphate; Glycerol 3-phosphate; Hydrogen Ion; LPA(14:0/0:0); NAD; NADH; PA(14:0/15:0); Palmityl-CoA; Pentadecanoyl-CoA; Phosphate; TG(14:0/15:0/16:0); Tetradecanoyl-CoA; Water

References
PMID 18238778, PMID 21873652, PMID 16214399, PMID 8944226, PMID 24549054, PMID 7772607, PMID 14702039, PMID 17974005